One subsystem of AGORA2 Escherichia coli P0304816 6, a genome-scale metabolic model of Escherichia coli P0304816 6, version 2.01: 19 reactions and 11 genes.

1. adenosylcobinamide-phosphate synthase, EC 6.3.1.10
   adenosyl-cobyric acid + 1-Aminopropan-2-ol + ATP -> Adenosyl cobinamide + ADP + H+ + phosphate  (cytosol)
   Genes: 1116182.3.1704.peg
   MetaNetX MNXR81553

2. Adenosyl cobinamide kinase, EC 2.7.1.156
   Adenosyl cobinamide + ATP -> Adenosyl cobinamide phosphate + ADP + H+  (cytosol)
   MetaNetX MNXR81559

3. Adenosyl cobinamide phosphate guanyltransferase, EC 2.7.1.156
   Adenosyl cobinamide phosphate + GTP + H+ -> Adenosine-GDP-cobinamide + Diphosphate  (cytosol)
   Genes: 1116182.3.2599_35.peg or 1116182.3.2600_35.peg
   MetaNetX MNXR356

4. Adenosylcobalamin 5-phosphate synthase, EC 3.1.3.73
   Adenosine-GDP-cobinamide + N1-(alpha-D-ribosyl)-5,6-dimethylbenzimidazole -> Adenosylcobalamin + GMP + H+  (cytosol)
   Genes: 1116182.3.2598_37.peg
   MetaNetX MNXR81563

5. cob(I)alamin adenosyltransferase, EC 2.5.1.17
   ATP + Cob(I)alamin + H+ <-> Adenosylcobalamin + triphosphate(5-)  (cytosol)
   MetaNetX MNXR81874

6. Cobinamide adenyltransferase, EC 2.5.1.17
   ATP + Cobinamide + H+ <-> Adenosyl cobinamide + triphosphate(5-)  (cytosol)
   Genes: ECP03048166_RS09695
   MetaNetX MNXR81868

7. adenosylcobinamide-phosphate synthase, EC 6.3.1.10
   adenosyl-cobyric acid + D-1-Aminopropan-2-ol O-phosphate + ATP -> Adenosyl cobinamide phosphate + ADP + H+ + phosphate  (cytosol)
   Genes: 1116182.3.1704.peg
   MetaNetX MNXR469

8. precorrin-4 C11-methyltransferase, EC 2.1.1.133
   S-Adenosyl-L-methionine + cobalt-precorrin 4 -> S-Adenosyl-L-homocysteine + cobalt-precorrin 5 + H+  (cytosol)
   MetaNetX MNXR68568

9. S adenosyl L methionine precorrin 1 C methyltransferase
   S-Adenosyl-L-methionine + Precorrin 1 <-> S-Adenosyl-L-homocysteine + dihydrosirohydrochlorin  (cytosol)
   Genes: ECP03048166_RS20095
   MetaNetX MNXR6043

10. S adenosyl L methionine uroporphyrinogen III C methyltransferase
   S-Adenosyl-L-methionine + Uroporphyrinogen III <-> S-Adenosyl-L-homocysteine + H+ + Precorrin 1  (cytosol)
   Genes: ECP03048166_RS20095
   MetaNetX MNXR5475

11. sirohydrochlorin dehydrogenase (NAD), EC 1.3.1.76, 2.1.1.107
   dihydrosirohydrochlorin + NAD+ -> H+ + NADH + sirohydrochlorin  (cytosol)
   Genes: 1116182.3.3992_1.peg or 1116182.3.3992_1.peg
   MetaNetX MNXR69898

12. sirohydrochlorin ferrochelatase, EC 2.1.1.107, 1.3.1.76, 4.99.1.4
   Fe2+ + sirohydrochlorin -> 3 H+ + Siroheme  (cytosol)
   Genes: ECP03048166_RS20095
   MetaNetX MNXR69900

13. precorrin-5 C1-methyltransferase, EC 2.1.1.-
   S-Adenosyl-L-methionine + cobalt-precorrin 5 + H2O -> Acetaldehyde + S-Adenosyl-L-homocysteine + cobalt-precorrin 6 + H+  (cytosol)
   MetaNetX MNXR68569

14. Oxygen Independent coproporphyrinogen-III oxidase, EC 1.3.99.22
   2 S-Adenosyl-L-methionine + Coproporphyrinogen III -> 2 CO2 + 2 5-Deoxyadenosine + 2 L-methionine + Protoporphyrinogen IX  (cytosol)
   Genes: ECP03048166_RS23055
   MetaNetX MNXR1273

15. protoporphyrinogen oxidase (anaerobic), EC 1.3.3.4
   3 Fumarate + Protoporphyrinogen IX -> Protoporphyrin + 3 Succinate  (cytosol)
   Genes: ECP03048166_RS22895
   MetaNetX MNXR69778

16. cob(II)yrinic acid a,c-diamide reductase, EC 1.16.8.1
   2 Cob(II)yrinate a,c diamide + NADH -> 2 Cob(I)yrinate a,c diamide + H+ + NAD+  (cytosol)
   MetaNetX MNXR71302

17. cob(I)yrinic acid a,c-diamide adenosyltransferase, EC 2.5.1.17
   ATP + Cob(I)yrinate a,c diamide + H+ -> Adenosyl cobyrinate diamide + triphosphate(5-)  (cytosol)
   Genes: 1116182.3.1915_29.peg
   MetaNetX MNXR82082

18. L threonine kinase, EC 2.7.1.177
   ATP + L-threonine -> ADP + H+ + L-Threonine O-3-phosphate  (cytosol)
   MetaNetX MNXR27465

19. alpha-ribazole 5-phosphate phosphatase, EC 3.1.3.-
   N1-(5-Phospho-alpha-D-ribosyl)-5,6-dimethylbenzimidazole + H2O -> phosphate + N1-(alpha-D-ribosyl)-5,6-dimethylbenzimidazole  (cytosol)
   Genes: ECP03048166_RS05660
   MetaNetX MNXR4671

Genes: 1116182.3.2599_35.peg, 1116182.3.2600_35.peg, 1116182.3.1704.peg, 1116182.3.2598_37.peg, ECP03048166_RS09695, ECP03048166_RS23055, 1116182.3.1915_29.peg, ECP03048166_RS20095, ECP03048166_RS22895, ECP03048166_RS05660, 1116182.3.3992_1.peg

Subsystem: Vitamin B12 metabolism